One subsystem of AGORA2 Escherichia coli DEC10A, a genome-scale metabolic model of Escherichia coli DEC10A, version 2.01: 576 reactions and 115 genes.

- ATP + H2O -> ADP + H+ + phosphate in the cytosol. Demand for ATP, Cytosolic, no gene assigned.
- -> DNA replication in the cytosol. DNA replication, encoded by BD17_RS23740 and BD17_RS01620 and (WP_001281242.1 or BD17_RS15410) and BD17_RS02980 and (BD17_RS09260 or WP_001342100.1) and (WP_000918826.1 or BD17_RS20115 or WP_000141148.1 or WP_000016235.1 or WP_000833619.1) and unknown gene and (WP_000072067.1 or BD17_RS24370) and unknown gene and BD17_RS16360 and BD17_RS19910 and unknown gene and BD17_RS24360 and unknown gene and (BD17_RS24355 or WP_000059120.1) and unknown genes and BD17_RS03970 and BD17_RS23100 and (BD17_RS25785 or WP_000126687.1) and unknown gene and BD17_RS07545 and BD17_RS19865.
- -> Protein biosynthesis in the cytosol. Protein biosynthesis, encoded by BD17_RS25190 and BD17_RS14305 and BD17_RS20950 and BD17_RS03250 and BD17_RS17925 and BD17_RS20110 and BD17_RS11725 and BD17_RS27830 and BD17_RS21510 and BD17_RS21430 and BD17_RS21460 and BD17_RS11295 and (BD17_RS06765 or BD17_RS02085 or BD17_RS23095) and BD17_RS11700 and unknown gene and BD17_RS21455 and BD17_RS21590 and unknown gene and BD17_RS21440 and BD17_RS21525 and (BD17_RS19065 or BD17_RS26135) and BD17_RS21490 and BD17_RS21505 and BD17_RS20645 and BD17_RS12825 and BD17_RS20945 and BD17_RS24350 and BD17_RS05840 and BD17_RS11710 and BD17_RS27835 and BD17_RS21515 and BD17_RS26830 and BD17_RS24780 and BD17_RS00795 and unknown gene and BD17_RS00780 and BD17_RS21485 and BD17_RS21810 and (WP_000004477.1 or BD17_RS21385) and BD17_RS21555 and unknown gene and BD17_RS21520 and BD17_RS03980 and BD17_RS20750 and BD17_RS27825 and BD17_RS07495 and BD17_RS16860 and BD17_RS21435 and BD17_RS20745 and BD17_RS21495 and BD17_RS17350 and BD17_RS01545 and BD17_RS12775 and BD17_RS21550 and BD17_RS21465 and BD17_RS21540 and BD17_RS16295 and BD17_RS27140 and BD17_RS17365 and BD17_RS21545 and BD17_RS26845 and BD17_RS21595 and unknown gene and BD17_RS11695 and BD17_RS26840 and BD17_RS21500 and BD17_RS05645 and BD17_RS21420 and BD17_RS21475 and unknown gene and BD17_RS21470 and BD17_RS24785 and BD17_RS21480 and (BD17_RS02080 or BD17_RS21445) and BD17_RS21530 and (WP_000176573.1 or BD17_RS01640) and BD17_RS25195.
- -> RNA transcription in the cytosol. RNA transcription, encoded by BD17_RS27815 and (WP_001031055.1 or BD17_RS20665) and BD17_RS27820 and unknown genes and BD17_RS21425 and BD17_RS17355 and (BD17_RS20120 or WP_000437372.1) and BD17_RS20065 and unknown gene and BD17_RS15865 and (WP_000239730.1 or BD17_RS24345) and BD17_RS17145.
Boundary reactions, cytosol, leaves the system: 4-Hydroxy-benzyl alcohol; 5-deoxyribose; 5-Methylthio-D-ribose; S-Adenosyl-4-methylthio-2-oxobutanoate; glycolaldehyde; Hydroquinone; Sodium; Biotin; 5-Deoxyadenosine; glycine betaine; KDO(2)-lipid IV(A) with laurate; [ThiS protein].
Boundary reactions, cytosol, both ways: 4,5-dihydroxy-2,3-pentanedione; Produced biomass; 5,6-Dimethylbenzimidazole; Sulfur; Thiocarboxy-[ThiS protein].
Boundary reactions, extracellular space, both ways: 1,5-Diaminopentane; 1-hydroxy S-ibuprofen; 1-hydroxy S-ibuprofen-glucuronide; 1-OH-midazolam-glucuronide; 1-OH-midazolam; 2-Dehydro-3-deoxy-D-gluconate; 2-Demethylmenaquinone 8; 2-hydroxy-atorvastatin-acid / ortho-hydroxy-atorvastatin acid; 2-hydroxy-atorvastatin-acyl-glucuronide; 2-hydroxy-atorvastatin-lactone / ortho-hydroxy-atorvastatin lactone; 2-hydroxy-atorvastatin-lactone-glucuronide; 2-hydroxy-S-ibuprofen; 2-hydroxy S-ibuprofen-glucuronide; 2-Oxobutanoate; 2-Hydroxycarbamazepine; 2-Hydroxy Carbamazepine Glucuronide; 2-Hydroxymetronidazole; 2-Hydroxymetronidazole Glucuronide; (3,4-dihydroxyphenyl)acetate; L-dopa; 3-hydroxy S-ibuprofen; 3-hydroxy S-ibuprofen-glucuronide; 3-Hydroxyphenylacetate; 3-methoxy-acetaminophen; 3-Hydroxycarbamazepine; 3-Hydroxy Carbamazepine Glucuronide; 3-Hydroxydesloratadine; 3-Hydroxydesloratadine Glucuronide; 3-Hydroxy N-Desethylamiodarone (3-Hydroxy_MDEA) (M8); 3-Hydroxy N-Desethylamiodarone Glucuronide (3-Hydroxy_MDEA_Glc) (M15); 3-Hydroxymorphinan; 3-Hydroxymorphinan O-Glucuronide; 4-Aminobutanoate; 4-Aminobenzoate; 4-Dehydroxytempol; 4-Dehydroxytempol 1-O-Glucuronide; 4-OH-midazolam-glucuronide; (4-hydroxyphenyl)acetaldehyde; 4-Hydroxydiclofenac; 4-Hydroxydiclofenac Glucuronide; 4-Hydroxybenzyl Ketoprofen; 4-Hydroxybenzyl Ketoprofen Glucuronide; 4-Hydroxy Levamisole (M1); 4-Hydroxy Levamisole Glucuronide; 4-Hydroxymethamphetamine; 4-Hydroxymethamphetamine Glucuronide; 4-Hydroxypropanolol; 4-Hydroxypropranolol Glucuronide; 4-Hydroxytriazolam; 4-Hydroxy Triazolam Glucuronide; 4-Hydroxyvoriconazole; 4-Hydroxyvoriconazole Glucuronide; 4-OH-midazolam; 5-Fluorouracil; 5-Methyltetrahydrofolate; 5-Hydroxy-Sulfapyridine; 5-Hydroxy-Sulfapyridine-O-Glucuronide; 5-hydroxy-fluvastatin; 5-hydroxy-fluvastatin-glucuronide; 6-beta-OH-gliclazide; 6-beta-OH-gliclazide-glucuronide; 6-hydroxy-fluvastatin; 6-hydroxy-fluvastatin-glucuronide; 7-Aminoclonazepam; 7-beta-OH-gliclazide; 7-beta-OH-gliclazide-glucuronide; 7-Dehydrochenodeoxycholate; 3alpha,12alpha-Dihydroxy-7-oxo-5beta-cholanate; 7-hydroxy-Efavirenz; 7-hydroxy-Efavirenz Glucuronide; 8,14-Dihydroxyefavirenz; 8,14-Dihydroxyefavirenz Glucuronide; 8-hydroxy-Efavirenz; 8-hydroxy-Efavirenz Glucuronide; chenodeoxycholate; L-cysteate(1-); N-Hydroxylated Phenacetin; N-Hydroxylated Phenacetin Glucuronide; R-6-Hydroxywarfarin; R-6-Hydroxywarfarin Glucuronate; R-7-Hydroxywarfarin; R-7-Hydroxy Warfarin Glucuronate; R-8-Hydroxywarfarin; R-8-Hydroxywarfarin Glucuronate; S-4-Hydroxywarfarin; S-4-Hydroxywarfarin Glucuronate; S-6-Hydroxywarfarin; S-6-Hydroxywarfarin Glucuronate; Acetate; Acetyl 4-Aminobenzoylglycine; Acetyl 4-Aminobenzoylglycine Glucuronide; Acetaldehyde; N-acetyl-D-glucosamine; acetaminophen/ paracetamol; Acetaminophen Glucuronide; Acetaminophen glucuronide; Adenosine; Adenosylcobalamin; 2-Oxoglutarate; D-alanine; L-alanine; L-alanyl-L-aspartate; L-alanyl-L-glutamine; L-alanyl-L-glutamate; L-alanylglycine; L-alanyl-L-histidine; L-alanyl-L-leucine; L-alanyl-L-threonine; Allantoin; 4-Hydroxyalprazolam; 4-Hydroxyalprazolam Glucuronide; Alpha-Hydroxyalprazolam; Alpha-Hydroxyalprazolam Glucuronide; Desmethylalfentanil (AM14); Desmethylalfentanil Glucuronide (AM14 Glucuronide); AM1c (cyclosporine); AM1c-glucuronide (cyclosporine); N-(4-Hydroxyphenyl)Propanamide (AM5); N-(4-Hydroxyphenyl)Propanamide Glucuronide (AM5 Glucuronide); Desmethylnoralfentanil (AM6); Desmethylnoralfentanil Glucuronide (AM6 Glucuronide); Amiodarone; Carboxylamiodarone (M12); Carboxylamiodarone Glucuronide (M19); Amiodarone Glucuronide (M16); 4-Aminobenzoylglycine; 4-Aminobenzoylglycine Glucuronide; Oxidation Product Of M3 M6; Amantadine M6 Glucuronide; 7-Amino Nitrozepam; L-arabinose; Arbutin; L-arginine; L-asparagine; arsenite; arsenate; L-aspartate; atorvastatin-acid; atorvastatin-acyl-glucuronide / G2; atorvastatin-ether-glucuronide -G1; atorvastatin-lactone; atorvastatin-lactone-ether-glucuronide / G3; (Bis-(P-Hydroxyphenyl)-Pyridyl-2-Methane; Bis-(P-Hydroxy-Phenyl)-Pyridyl-2-Methane Glucuronide; BILR 355; BILR M10; BILR M12; BILR M14; BILR M15; BILR M16.
Boundary reactions, extracellular space, both ways: BILR M7; Bosentan; Bosentan Glucuronide; Biotin; butanesulfonate; benzoate; Benzoic Acid Glucuronide; Benzamide; calcium(2+); S-carboxy ibuprofen; S-carboxy ibuprofen glucuronide; Cob(I)alamin; Cob(II)alamin; Carbamazepine; Carbamazepine Glucuronide; Cadmium; CD6168; CD6168 Glucuronide; cellobiose; L-cysteinylglycine; Chloramphenicol; Chloramphenicol 3-Glucuronide; Choline; Cholate; Citrate; Chloride; Celecoxib; Carboxycelecoxib; Carboxycelecoxib Glucuronide; Celecoxib Glucuronide; Clopidogrel Carboxylic Acid; Clopidogrel Acyl-Beta-D-Glucuronide; Carbon dioxide; Co2+; L-Carnitine; cerivastatin-M1; cerivastatin-M23; cytosine; crotonobetaine; Cu2+; cerivastatin-M1-glucuronide; cerivastatin-M23-glucuronide; Cyanate; Cytidine; Clonazepam; Deaminated Amiodarone (M5); Deaminated Amiodarone Glucuronide (M14); 2-deoxyadenosine; Diclofenac; Diclofenac Acyl Glucuronide; deoxycholic acid; Deoxycytidine; Di-N-Desethylamiodarone (DDEA); Di-N-Desethylamiodarone Glucuronide Conjugate (DDEA_Glc); Desmethylastemizole; Desmethylastemozole Glucuronide; Gemcitabine; 2,2-Difluorodeoxyuridine; glycochenodeoxycholate; Deoxyguanosine; 5,6-Dihydro-5-fluorouracil; 2,3-dihydroxicinnamic acid; 3-(2,3-Dihydroxyphenyl)propanoate; Digoxin; Digoxin 16-Glucuronide; Deoxyinosine; Deleobuvir; Deleobuvir Glucuronide; Dimethylamine; Dimethyl sulfide; Dimethyl sulfoxide; 5-O-Desmethyl Donepezil; 6-O-Desmethyldonepezil; Donepezil Metabolite M11; Donepezil Metabolite M12; Donepezil Metabolite M13; Donepezil Metabolite M14; Donepezil Metabolite M9; Etravarine Dihydroxylated (M4, M5, M6); Etravarine Dihydroxylated Glucuronide; Dihydroxyvoriconazole; Dihydroxyvoriconazole Glucuronide; Dopamine; 2-deoxy-D-ribose; Deoxyuridine; Dextrorphan; Dextrorphan O-Glucuronide; Efavirenz; Efavirenz Glucuronide; Eltrombopag; Eltrombopag Glucuronide (M2); Eltrombopag M3 (Glucuronide Conjugate); Eltrombopag M4 (Glucuronide Conjugate); Estradiol c; 17beta-estradiol 3-glucosiduronic acid; Estriol c; 16-Glucuronide-estriol; Estrone cytosol; estrone 3-glucosiduronic acid; Ethanolamine; ethanesulfonate; Ethanol; Ezetimibe; Ezetimibe Glucuronide; formaldehyde; 5-Fluorocytosine; Fe2+; Fe3+; Ferrichrome; Folate; Formate; D-Fructose; D-Fructuronate; L-Fucose 1-phosphate; Fumarate; fluvastatin; fluvstatin-glucuronide; des-isopropyl-dihydro-fluvastatin-tetranor; des-isopropyl-dihydro-fluvastatin-tetranor-glucuronide; D-Glucose 6-phosphate; D-Galactose; D-Galactarate; D-Galactonate; galactitol; D-Galacturonate; D-Glucosamine; gamma-butyrobetaine; glycocholate; glucuronide-conjugate of 3-methoxy-acetaminophen; D-glucose; D-gluconate; D-glucarate(2-); D-glucuronate; L-glutamine; Galantamine; Galantamine Glucuronide; L-glutamate; Glycine; Glycyl-L-asparagine; Glycyl-L-aspartate; glycine betaine; Glycerol; Glycerol 3-phosphate; Gly-Cys; Glycyl-L-glutamine; Glycyl-L-glutamate; Glycylleucine; Glycyl-L-methionine; Glycylphenylalanine; Glycylproline.
Boundary reactions, extracellular space, both ways: Glycyl-L-tyrosine; Gemfibrozil; Gemfibrozil 1-O-Beta-Glucuronide; Gemfibrozil M1 (4-Ring Hydroxylated Metabolite); Gemfibrozil M2 (Benzyl Alcohol Metabolite); Gemfibrozil M3 (Benzoic Acid Metabolite); M3 Glucuronide; M2 Glucuronide; M1 Glucuronide; Guanosine; glucuronide-thiomethyl-acetaminophen conjugate; proton; Hydrogen; Water; hexanesulfonate; Hg2+; L-histidine; Hesperetin; Hesperetin 3,7-Diglucuronide; Hesperetin 3-O-Glucuronide (Aglycone Of Hesperidin); Hesperetin 3-O-Sulfate; Hesperetin 3-O-Glucuronide 7-Sulfate; Hesperetin 7-O-Glucuronide (Aglycone Of Hesperidin); Hesperetin 7-O-Sulfate; Hesperetin 7-O-Glucuronide 3-Sulfate; Hypoxanthine; ibuprofen-S; ibuprofen acyl glucuronide; L-Idonate; L-isoleucine; Indomethacin; Indomethacin Glucuronide; indole-3-acetate; Indole; Inosine; Indinavir; Indanyl Glucuronide M1; Isethionic acid; Isosorbide 5-Mononitrate; Isosorbide 5-Mononitrate 2-Beta-D-Glucuronide; potassium; Ketoprofen (2-(3-Benzoylphenyl)Propionic Acid); Ketoprofen Glucuronide; D-lactate; L-lactate; Lactulose; Lactose; L-leucine; Losartan-E3174/ losartan-M6; Losartan; Losartan-N1-glucuronide; Losartan-M4 (glucuronide derivative); Losartan-N2-glucuronide / Losartan-M7; L-lysine; L-malate; Maltose; Maltohexaose; maltotriose; D-Mannose; D-Mannose 6-phosphate; mannotriose (beta-1,4); Midazolam; Midazolam Glucuronide; Midazolam-Glucuronide; Melibiose; methanol; D-Methionine; L-methionine; L-methionyl-L-alanine; L-methionine-R-sulfoxide; L-Methionine Sulfoxide; magnesium; Misonidazole; Misonidazole Glucuronide; Mn2+; D-Mannitol; 3-(n-Morpholino)Propanesulfonic Acid; Menaquinone 7; Menaquinone 8; Morphine; Morphine 3-Glucuronide; Morphine 6-Glucuronide; methanesulfonate; Metronidazole; Metronidazole Beta-D-Glucuronide; Sodium; Nicotinate; Nicotinamide; Nitrosochloramphenicol; Ammonium; NMN; Nitrite; Nitrate; Nisoldipine (M5); Nisoldipine (M5) Glucuronide; Norverapamil; Norverapamil Glucuronide; Nitrazepam, Benzalin, Neozepam; O2; octadecanoate (n-C18:0); O-Desmethylepigalantamine; O-Desmethylepigalantamine Glucuronide; O-Desmethylgalantamine; O-Desmethylgalantamine Glucuronide; Etravarine Monohydroxylated (M1, M2, M3); Etravarine Monohydroxylated Glucuronide (M7); P-Hydroxyphenobarbital; Phenobarbital O-Glucuronide; Ornithine; phenylacetate; Lead; p-Cresol; L-phenylalanine; Protoheme; p-hydroxyphenylpropionic acid; 3-(3-Hydroxyphenyl)Propionate Glucuronide; Phenacetin Glucuronide; hydrogenphosphate; Pimelate; (R)-Pantothenate; Propionate; Diphosphate; Phenylpropanoate; L-proline; Probenecid; Probenecid Acyl Beta-D-Glucuronide; Prontosil; Prontosil Glucuronide; Propranolol; Propranolol Glucuronide; Paroxetine Mi; Paroxetine Mii; Paroxetine Mii Glucuronide; Paroxetine Mi Glucuronide; Putrescine; pitavastatin; pitavastatin-glucuronide; pravastatin; pravastatin glucuronide; Pyridoxamine; Pyridoxal; Pyridoxine; R406; Lactam N-Glucuronide Of R406; R529; Glucuronide R529; R788 (Fostamatinib); Regorafenib; regorafenib-N-ß-glucuronide; Repaglinide.
Boundary reactions, extracellular space, both ways: Repaglinide Acyl-Beta-D-Glucuronide; D-ribose; Riboflavin; L-Rhamnose; SKF 104557 (N-Despropyl Ropinirole); SKF 104557 Carbamyl Glucuronide; SKF 96990; SKF 96990 Glucuronide; Hydroxy Ropinirole; SKF 89124 Glucuronide; rosuvastatin; rosuvastatin-glucuronide; Salicin; Sb-611855 (Intermediate Of M3); Sb_Y (Intermediate Of M4); D-glucitol; SCH 488128; SCH 57871; SCH 57871 Glucuronide; selenate; selenite; D-serine; L-serine; Nw 1689 (N-Dealkylated Safinamide); Nw 1689 Acyl Glucuronide; Sulfathiazole; Sulfathiazole Glucuronide; Siroheme; simvastatin-acyl-glucuronide; 2-Sulfamoylacetylphenol; 2-Sulfamoylacetylphenol Glucuronide; simvastatin dihydroxy acid form; SN-38; SN38 glucuronide; sulfate; Spermidine; Sulfinpyrazone; Sulfinpyrazone Glucuronide; Sulfinpyrazone Sulfone; Sulfinpyrazone Sulfone Glucuronide; Sitagliptin; Sitagliptin M3 (Ether Glucuronide Conjugate Of A Hydroxylated Derivative); Sitagliptin M4 (N-Carbomyl Glucuronide Conjugate); Stachyose; Succinate; Sucrose; sulfoacetate; D-Tagaturonate; N-(2-Methyl-3-Chlorophenyl)-Anthranilic Acid; Taurine; taurocholate; taurochenodeoxycholate; Taurodeoxycholic acid; Troglitazone; Troglitazone Glucuronide; 5,6,7,8-Tetrahydrofolate; Thiamin; L-threonine; thiomethyl-sulphoxide-conjugate-acetaminophen; Thymidine; Tolfenamic Acid; Tolfenamic Acid 1A; Tolfenamic Acid 1B; Tolfenamic Acid 1X; Tolfenamic Acid 2; Tolfenamic Acid 2A; Tolfenamic Acid 3; Tolfenamic Acid 4; N-(2-Hydroxymethyl-3-Chlorophenyl)-Anthranilic Acid; N-(2-Hydroxymethyl-3-Chloro-4-Hydroxyphenyl)-Anthranilic Acid; N-(2-Formyl-3-Chlorophenyl) Anthranilic Acid; N-(2-Methyl-3- Chloro-4-Hydroxyphenyl)-Anthranilic Acid; Tolfenamic Acid M4A; N-(2-Methyl-3-Chloro-5-Hydroxyphenyl)-Anthranilic Acid; Tolfenamic Acid M5A; Tolfenamic Acid M5B; N-(2-Carboxy-3-Chlorophenyl)-Anthranilic Acid; N-(2-Methyl-3-Chloro-4-Metoxyphenyl)-Anthranilic Acid; Telmisartan; Telmisartan Glucuronide; trimethylamine; thiomethyl-conjugate-acetaminophen; Trimethylamine N-oxide; Tolcapone; Tolcapone N-Acetyl Amino Metabolite; Tolcapone N-Acetyl Amino Glucuronide; Tolcapone Amine Derivative; Tolcapone Amine Glucuronide; Tolcapone 3-Beta-D-Glucuronide; Tempol 1-O-Glucuronide And 4-O-Glucoside; Tempol 4-O-Glucoside; Tempol 4-O-Glucuronide; Tempol Hydroxylamine; Trehalose; L-tryptophan; thiomethyl-sulphoxide-acetaminophen-glucuronide; thiosulfate(2-); L-tyrosine; uracil; Uridine; L-valine; Xanthine; xanthosine; aldehydo-D-xylose; Zinc.

Genes: BD17_RS23740, BD17_RS01620, WP_001281242.1, BD17_RS15410, BD17_RS02980, BD17_RS09260, WP_001342100.1, WP_000918826.1, BD17_RS20115, WP_000141148.1, WP_000016235.1, WP_000833619.1, WP_000072067.1, BD17_RS24370, BD17_RS16360, BD17_RS19910, BD17_RS24360, BD17_RS24355, WP_000059120.1, BD17_RS03970, BD17_RS23100, BD17_RS25785, WP_000126687.1, BD17_RS07545, BD17_RS19865, BD17_RS25190, BD17_RS14305, BD17_RS20950, BD17_RS03250, BD17_RS17925, BD17_RS20110, BD17_RS11725, BD17_RS27830, BD17_RS21510, BD17_RS21430, BD17_RS21460, BD17_RS11295, BD17_RS06765, BD17_RS02085, BD17_RS23095, BD17_RS11700, BD17_RS21455, BD17_RS21590, BD17_RS21440, BD17_RS21525, BD17_RS19065, BD17_RS26135, BD17_RS21490, BD17_RS21505, BD17_RS20645, BD17_RS12825, BD17_RS20945, BD17_RS24350, BD17_RS05840, BD17_RS11710, BD17_RS27835, BD17_RS21515, BD17_RS26830, BD17_RS24780, BD17_RS00795, BD17_RS00780, BD17_RS21485, BD17_RS21810, WP_000004477.1, BD17_RS21385, BD17_RS21555, BD17_RS21520, BD17_RS03980, BD17_RS20750, BD17_RS27825, BD17_RS07495, BD17_RS16860, BD17_RS21435, BD17_RS20745, BD17_RS21495, BD17_RS17350, BD17_RS01545, BD17_RS12775, BD17_RS21550, BD17_RS21465, BD17_RS21540, BD17_RS16295, BD17_RS27140, BD17_RS17365, BD17_RS21545, BD17_RS26845, BD17_RS21595, BD17_RS11695, BD17_RS26840, BD17_RS21500, BD17_RS05645, BD17_RS21420, BD17_RS21475, BD17_RS21470, BD17_RS24785, BD17_RS21480, BD17_RS02080, BD17_RS21445, BD17_RS21530, WP_000176573.1, BD17_RS01640, BD17_RS25195, BD17_RS27815, WP_001031055.1, BD17_RS20665, BD17_RS27820, BD17_RS21425, BD17_RS17355, BD17_RS20120, WP_000437372.1, BD17_RS20065, BD17_RS15865, WP_000239730.1, BD17_RS24345, BD17_RS17145

Subsystem: Exchange/demand reaction